MetaCyc:pyrimidine deoxyribonucleotides de novo biosynthesis I in an organism or community that the file does not name
Subsystem of Model Exported from COBRA Toolbox (emilpaulitz/PCM), a genome-scale metabolic model of an organism or community that the file does not name. It holds 4 reactions and 2 genes.

1. ATP:dTDP phosphotransferase, EC 2.7.4.6
   Adenosine 5-triphosphate + H+, proton + dTDP <-> Adenosine 5-diphosphate + dTTP  (chloroplast)
   Genes: LOC113276495 or LOC113281551

2. ATP:dCDP phosphotransferase, EC 2.7.4.6
   Adenosine 5-triphosphate + H+, proton + dCDP <-> Adenosine 5-diphosphate + dCTP  (chloroplast)
   Genes: LOC113276495 or LOC113281551

3. ATP:dUDP phosphotransferase, EC 2.7.4.6
   Adenosine 5-triphosphate + dUDP <-> Adenosine 5-diphosphate + dUTP  (chloroplast)
   Genes: LOC113276495 or LOC113281551

4. dUTP nucleotidohydrolase, EC 3.6.1.23
   H2O, water + H+, proton + dUTP -> Diphosphate, Pyrophosphate + dUMP  (chloroplast)
   Genes: unknown gene
   Note: Evidence and GPR from Uniprot or BRENDA